thiamine formation from pyrithiamine and oxythiamine (yeast) in an organism or community that the file does not name
Subsystem of BPE_RA8 (Devlin-Moyer/macaw), a genome-scale metabolic model of an organism or community that the file does not name. It holds 3 reactions and 3 genes.

1. HMP kinase;hydroxymethylpyrimidine kinase;4-amino-2-methyl-5-hydroxymethylpyrimidine kinase;hydroxymethylpyrimidine (HMP) kinase (OHMETPYRKIN-RXN), EC 2.7.1.49
   ATP + 4-amino-2-methyl-5-pyrimidinemethanol -> ADP + 4-amino-2-methyl-5-(phosphooxymethyl)pyrimidine + H+  (system)
   Genes: BP1321 or BP3598

2. HMP-P kinase;hydroxymethylpyrimidine phosphate (HMP-P) kinase;4-amino-2-methyl-5-hydroxymethylpyrimidine phosphate kinase;4-amino-2-methyl-5-phosphomethylpyrimidine kinase (PYRIMSYN3-RXN), EC 2.7.4.7
   4-amino-2-methyl-5-(phosphooxymethyl)pyrimidine + ATP -> ADP + 4-amino-2-methyl-5-(diphosphomethyl)pyrimidine  (system)
   Genes: BP3598

3. thiamine phosphate synthase;thiamine monophosphate pyrophosphorylase;TMP diphosphorylase;thiamine-phosphate diphosphorylase (THI-P-SYN-RXN), EC 2.5.1.3
   4-amino-2-methyl-5-(diphosphomethyl)pyrimidine + H+ + 4-methyl-5-(2-phosphooxyethyl)thiazole -> diphosphate + thiamine phosphate  (system)
   Genes: BP0316